A KEGG organism pathway
Organism: Yersinia enterocolitica subsp. palearctica 105.5R(r) (serotype:O:9) (Prokaryotes > Bacteria > Enterobacteria > Yersinia)
Derived from the reference map by orthology, which does not show that the pathway is active here.

## Reaction sequence 1
Step 1: Pyruvate => (S)-2-Acetolactate. (S)-2-Acetolactate + CO2 <=> 2 Pyruvate (R00226, EC 2.2.1.6). Catalysed by acetolactate synthase I/II/III large subunit: YE105_C0146, YE105_C0777, YE105_C2120, YE105_C3736; acetolactate synthase I/III small subunit: YE105_C0778, YE105_C2119; acetolactate synthase II small subunit: YE105_C0147.
Step 2: (S)-2-Acetolactate <=> 3-Hydroxy-3-methyl-2-oxobutanoic acid (R05071, EC 1.1.1.86). Catalysed by ketol-acid reductoisomerase: YE105_C0154.
Step 3: 3-Hydroxy-3-methyl-2-oxobutanoic acid => (R)-2,3-Dihydroxy-3-methylbutanoate. (R)-2,3-Dihydroxy-3-methylbutanoate + NADP+ <=> 3-Hydroxy-3-methyl-2-oxobutanoic acid + NADPH + H+ (R04440, EC 1.1.1.86). Catalysed by ketol-acid reductoisomerase: YE105_C0154.
* Alternative to steps 2-3: (S)-2-Acetolactate => (R)-2,3-Dihydroxy-3-methylbutanoate. (R)-2,3-Dihydroxy-3-methylbutanoate + NADP+ <=> (S)-2-Acetolactate + NADPH + H+ (R04439, EC 1.1.1.86). Catalysed by ketol-acid reductoisomerase: YE105_C0154.
Step 4: (R)-2,3-Dihydroxy-3-methylbutanoate => 3-Methyl-2-oxobutanoic acid. (R)-2,3-Dihydroxy-3-methylbutanoate <=> 3-Methyl-2-oxobutanoic acid + H2O (R04441, EC 4.2.1.9). Catalysed by dihydroxy-acid dehydratase: YE105_C0149.
Step 5: 3-Methyl-2-oxobutanoic acid <=> L-Valine. L-Valine + 2-Oxoglutarate <=> 3-Methyl-2-oxobutanoic acid + L-Glutamate (R01214, EC 2.6.1.42). Catalysed by branched-chain amino acid aminotransferase: YE105_C0148.
Step 6: New starting compound: 2-Oxobutanoate => (S)-2-Aceto-2-hydroxybutanoate. Pyruvate + 2-Oxobutanoate <=> (S)-2-Aceto-2-hydroxybutanoate + CO2 (R08648, EC 2.2.1.6). Catalysed by acetolactate synthase I/II/III large subunit: YE105_C0146, YE105_C0777, YE105_C2120, YE105_C3736; acetolactate synthase I/III small subunit: YE105_C0778, YE105_C2119; acetolactate synthase II small subunit: YE105_C0147.
Step 7: (S)-2-Aceto-2-hydroxybutanoate <=> (R)-3-Hydroxy-3-methyl-2-oxopentanoate (R05069, EC 1.1.1.86). Catalysed by ketol-acid reductoisomerase: YE105_C0154.
Step 8: (R)-3-Hydroxy-3-methyl-2-oxopentanoate => (R)-2,3-Dihydroxy-3-methylpentanoate. (R)-2,3-Dihydroxy-3-methylpentanoate + NADP+ <=> (R)-3-Hydroxy-3-methyl-2-oxopentanoate + NADPH + H+ (R05068, EC 1.1.1.86). Catalysed by ketol-acid reductoisomerase: YE105_C0154.
Step 9: (R)-2,3-Dihydroxy-3-methylpentanoate => (S)-3-Methyl-2-oxopentanoic acid. (R)-2,3-Dihydroxy-3-methylpentanoate <=> (S)-3-Methyl-2-oxopentanoic acid + H2O (R05070, EC 4.2.1.9). Catalysed by dihydroxy-acid dehydratase: YE105_C0149.
Step 10: (S)-3-Methyl-2-oxopentanoic acid <=> L-Isoleucine. L-Isoleucine + 2-Oxoglutarate <=> (S)-3-Methyl-2-oxopentanoic acid + L-Glutamate (R02199, EC 2.6.1.42). Catalysed by branched-chain amino acid aminotransferase: YE105_C0148.

## Reaction sequence 2
Step 1: L-Aspartate => 4-Phospho-L-aspartate. ATP + L-Aspartate <=> ADP + 4-Phospho-L-aspartate (R00480, EC 2.7.2.4). Catalysed by aspartate kinase: YE105_C3589; bifunctional aspartokinase / homoserine dehydrogenase 1: YE105_C0607; bifunctional aspartokinase / homoserine dehydrogenase 2: YE105_C0114.
Step 2: 4-Phospho-L-aspartate => L-Aspartate 4-semialdehyde. L-Aspartate 4-semialdehyde + Orthophosphate + NADP+ <=> 4-Phospho-L-aspartate + NADPH + H+ (R02291, EC 1.2.1.11). Catalysed by aspartate-semialdehyde dehydrogenase: YE105_C3737.
Step 3: L-Aspartate 4-semialdehyde => (2S,4S)-4-Hydroxy-2,3,4,5-tetrahydrodipicolinate. L-Aspartate 4-semialdehyde + Pyruvate <=> (2S,4S)-4-Hydroxy-2,3,4,5-tetrahydrodipicolinate + H2O (R10147, EC 4.3.3.7). Catalysed by 4-hydroxy-tetrahydrodipicolinate synthase: YE105_C2957.
Step 4: (2S,4S)-4-Hydroxy-2,3,4,5-tetrahydrodipicolinate => 2,3,4,5-Tetrahydrodipicolinate. 2,3,4,5-Tetrahydrodipicolinate + NAD+ + H2O <=> (2S,4S)-4-Hydroxy-2,3,4,5-tetrahydrodipicolinate + NADH + H+ (R04198, EC 1.17.1.8). Catalysed by 4-hydroxy-tetrahydrodipicolinate reductase: YE105_C0625. Alternatively: 2,3,4,5-Tetrahydrodipicolinate + NADP+ + H2O <=> (2S,4S)-4-Hydroxy-2,3,4,5-tetrahydrodipicolinate + NADPH + H+ (R04199, EC 1.17.1.8). Catalysed by 4-hydroxy-tetrahydrodipicolinate reductase: YE105_C0625.
Step 5: 2,3,4,5-Tetrahydrodipicolinate => N-Succinyl-2-L-amino-6-oxoheptanedioate. Succinyl-CoA + 2,3,4,5-Tetrahydrodipicolinate + H2O <=> CoA + N-Succinyl-2-L-amino-6-oxoheptanedioate (R04365, EC 2.3.1.117). Catalysed by 2,3,4,5-tetrahydropyridine-2,6-dicarboxylate N-succinyltransferase: YE105_C0967.
Step 6: N-Succinyl-2-L-amino-6-oxoheptanedioate => N-Succinyl-LL-2,6-diaminoheptanedioate. N-Succinyl-LL-2,6-diaminoheptanedioate + 2-Oxoglutarate <=> N-Succinyl-2-L-amino-6-oxoheptanedioate + L-Glutamate (R04475, EC 2.6.1.17). Catalysed by acetylornithine/N-succinyldiaminopimelate aminotransferase: YE105_C3672.
Step 7: N-Succinyl-LL-2,6-diaminoheptanedioate => LL-2,6-Diaminoheptanedioate. N-Succinyl-LL-2,6-diaminoheptanedioate + H2O <=> Succinate + LL-2,6-Diaminoheptanedioate (R02734, EC 3.5.1.18). Catalysed by succinyl-diaminopimelate desuccinylase: YE105_C2942.
Step 8: LL-2,6-Diaminoheptanedioate <=> meso-2,6-Diaminoheptanedioate (R02735, EC 5.1.1.7). Catalysed by diaminopimelate epimerase: YE105_C0192.
Step 9: meso-2,6-Diaminoheptanedioate => L-Lysine. meso-2,6-Diaminoheptanedioate <=> L-Lysine + CO2 (R00451, EC 4.1.1.20). Catalysed by diaminopimelate decarboxylase: YE105_C0930.

## Reaction sequence 3 (genes listed for only part of it)
Step 1: L-Aspartate => 4-Phospho-L-aspartate. Reaction R00480 (YE105_C3589, YE105_C0607, YE105_C0114), as in step 1 of reaction sequence 2.
Step 2: 4-Phospho-L-aspartate => L-Aspartate 4-semialdehyde. Reaction R02291 (YE105_C3737), as in step 2 of reaction sequence 2.
Step 3: L-Aspartate 4-semialdehyde => L-Homoserine. L-Homoserine + NAD+ <=> L-Aspartate 4-semialdehyde + NADH + H+ (R01773, EC 1.1.1.3). Catalysed by bifunctional aspartokinase / homoserine dehydrogenase 1: YE105_C0607; bifunctional aspartokinase / homoserine dehydrogenase 2: YE105_C0114. Alternatively: L-Homoserine + NADP+ <=> L-Aspartate 4-semialdehyde + NADPH + H+ (R01775, EC 1.1.1.3). Catalysed by bifunctional aspartokinase / homoserine dehydrogenase 1: YE105_C0607; bifunctional aspartokinase / homoserine dehydrogenase 2: YE105_C0114.
Step 4: L-Homoserine => O-Succinyl-L-homoserine. Succinyl-CoA + L-Homoserine <=> CoA + O-Succinyl-L-homoserine (R01777, EC 2.3.1.46). Catalysed by homoserine O-succinyltransferase/O-acetyltransferase: YE105_C3598.
Step 5: O-Succinyl-L-homoserine => L-Cystathionine. O-Succinyl-L-homoserine + L-Cysteine <=> L-Cystathionine + Succinate (R03260, EC 2.5.1.48). Catalysed by cystathionine gamma-synthase: YE105_C0113.
Step 6: From the product of step 3: L-Homoserine => O-Phospho-L-homoserine. ATP + L-Homoserine <=> ADP + O-Phospho-L-homoserine (R01771, EC 2.7.1.39). Catalysed by homoserine kinase: YE105_C0608.
Step 7: O-Phospho-L-homoserine => L-Cystathionine. Reaction R13363. No gene is listed for this step.
Step 8: L-Cystathionine => L-Homocysteine. L-Cystathionine + H2O <=> L-Homocysteine + Ammonia + Pyruvate (R01286, EC 4.4.1.13). Catalysed by cysteine-S-conjugate beta-lyase: YE105_C3346; cysteine-S-conjugate beta-lyase: YE105_C2198.
Step 9: L-Homocysteine => L-Methionine. 5-Methyltetrahydrofolate + L-Homocysteine <=> Tetrahydrofolate + L-Methionine (R00946, EC 2.1.1.13). Catalysed by 5-methyltetrahydrofolate--homocysteine methyltransferase: YE105_C3593. Alternatively: 5-Methyltetrahydropteroyltri-L-glutamate + L-Homocysteine <=> Tetrahydropteroyltri-L-glutamate + L-Methionine (R04405, EC 2.1.1.14). Catalysed by 5-methyltetrahydropteroyltriglutamate--homocysteine methyltransferase: YE105_C0249.

## Reaction sequence 4
Step 1: 5-Phospho-alpha-D-ribose 1-diphosphate => 1-(5-Phospho-D-ribosyl)-ATP. 1-(5-Phospho-D-ribosyl)-ATP + Diphosphate <=> ATP + 5-Phospho-alpha-D-ribose 1-diphosphate (R01071, EC 2.4.2.17). Catalysed by ATP phosphoribosyltransferase: YE105_C1520.
Step 2: 1-(5-Phospho-D-ribosyl)-ATP => Phosphoribosyl-AMP. 1-(5-Phospho-D-ribosyl)-ATP + H2O <=> Phosphoribosyl-AMP + Diphosphate (R04035, EC 3.6.1.31). Catalysed by phosphoribosyl-AMP cyclohydrolase / phosphoribosyl-ATP pyrophosphohydrolase: YE105_C1513.
Step 3: Phosphoribosyl-AMP => 5-(5-Phospho-D-ribosylaminoformimino)-1-(5-phosphoribosyl)-imidazole-4-carboxamide. Phosphoribosyl-AMP + H2O <=> 5-(5-Phospho-D-ribosylaminoformimino)-1-(5-phosphoribosyl)-imidazole-4-carboxamide (R04037, EC 3.5.4.19). Catalysed by phosphoribosyl-AMP cyclohydrolase / phosphoribosyl-ATP pyrophosphohydrolase: YE105_C1513.
Step 4: 5-(5-Phospho-D-ribosylaminoformimino)-1-(5-phosphoribosyl)-imidazole-4-carboxamide <=> N-(5'-Phospho-D-1'-ribulosylformimino)-5-amino-1-(5''-phospho-D-ribosyl)-4-imidazolecarboxamide (R04640, EC 5.3.1.16). Catalysed by phosphoribosylformimino-5-aminoimidazole carboxamide ribotide isomerase: YE105_C1515.
Step 5: N-(5'-Phospho-D-1'-ribulosylformimino)-5-amino-1-(5''-phospho-D-ribosyl)-4-imidazolecarboxamide => D-erythro-1-(Imidazol-4-yl)glycerol 3-phosphate. N-(5'-Phospho-D-1'-ribulosylformimino)-5-amino-1-(5''-phospho-D-ribosyl)-4-imidazolecarboxamide + L-Glutamine <=> D-erythro-1-(Imidazol-4-yl)glycerol 3-phosphate + 1-(5'-Phosphoribosyl)-5-amino-4-imidazolecarboxamide + L-Glutamate (R04558, EC 4.3.2.10). Catalysed by imidazole glycerol-phosphate synthase subunit HisF: YE105_C1514; imidazole glycerol-phosphate synthase subunit HisH: YE105_C1516.
Step 6: D-erythro-1-(Imidazol-4-yl)glycerol 3-phosphate => 3-(Imidazol-4-yl)-2-oxopropyl phosphate. D-erythro-1-(Imidazol-4-yl)glycerol 3-phosphate <=> 3-(Imidazol-4-yl)-2-oxopropyl phosphate + H2O (R03457, EC 4.2.1.19). Catalysed by imidazoleglycerol-phosphate dehydratase / histidinol-phosphatase: YE105_C1517.
Step 7: 3-(Imidazol-4-yl)-2-oxopropyl phosphate => L-Histidinol phosphate. L-Histidinol phosphate + 2-Oxoglutarate <=> 3-(Imidazol-4-yl)-2-oxopropyl phosphate + L-Glutamate (R03243, EC 2.6.1.9). Catalysed by histidinol-phosphate aminotransferase: YE105_C0710, YE105_C1518.
Step 8: L-Histidinol phosphate => L-Histidinol. L-Histidinol phosphate + H2O <=> L-Histidinol + Orthophosphate (R03013, EC 3.1.3.15). Catalysed by imidazoleglycerol-phosphate dehydratase / histidinol-phosphatase: YE105_C1517.
Step 9: L-Histidinol => L-Histidinal. L-Histidinol + NAD+ <=> L-Histidinal + NADH + H+ (R03012, EC 1.1.1.23). Catalysed by histidinol dehydrogenase: YE105_C1519.
Step 10: L-Histidinal => L-Histidine. L-Histidinal + H2O + NAD+ <=> L-Histidine + NADH + H+ (R01163, EC 1.1.1.23). Catalysed by histidinol dehydrogenase: YE105_C1519.

## Reaction sequence 5
Step 1: Phosphoenolpyruvate + D-Erythrose 4-phosphate => 2-Dehydro-3-deoxy-D-arabino-heptonate 7-phosphate. Phosphoenolpyruvate + D-Erythrose 4-phosphate + H2O <=> 2-Dehydro-3-deoxy-D-arabino-heptonate 7-phosphate + Orthophosphate (R01826, EC 2.5.1.54). Catalysed by 3-deoxy-7-phosphoheptulonate synthase: YE105_C0664, YE105_C1313, YE105_C2015.
Step 2: 2-Dehydro-3-deoxy-D-arabino-heptonate 7-phosphate => 3-Dehydroquinate. 2-Dehydro-3-deoxy-D-arabino-heptonate 7-phosphate <=> 3-Dehydroquinate + Orthophosphate (R03083, EC 4.2.3.4). Catalysed by 3-dehydroquinate synthase: YE105_C3689.
Step 3: 3-Dehydroquinate => 3-Dehydroshikimate. 3-Dehydroquinate <=> 3-Dehydroshikimate + H2O (R03084, EC 4.2.1.10). Catalysed by 3-dehydroquinate dehydratase II: YE105_C3532.
Step 4: 3-Dehydroshikimate => Shikimate. Shikimate + NADP+ <=> 3-Dehydroshikimate + NADPH + H+ (R02413, EC 1.1.1.25). Catalysed by shikimate dehydrogenase: YE105_C3602.
Step 5: Shikimate => Shikimate 3-phosphate. ATP + Shikimate <=> ADP + Shikimate 3-phosphate (R02412, EC 2.7.1.71). Catalysed by shikimate kinase: YE105_C1078, YE105_C3690.
Step 6: Shikimate 3-phosphate => 5-O-(1-Carboxyvinyl)-3-phosphoshikimate. Phosphoenolpyruvate + Shikimate 3-phosphate <=> Orthophosphate + 5-O-(1-Carboxyvinyl)-3-phosphoshikimate (R03460, EC 2.5.1.19). Catalysed by 3-phosphoshikimate 1-carboxyvinyltransferase: YE105_C2586.
Step 7: 5-O-(1-Carboxyvinyl)-3-phosphoshikimate => Chorismate. 5-O-(1-Carboxyvinyl)-3-phosphoshikimate <=> Chorismate + Orthophosphate (R01714, EC 4.2.3.5). Catalysed by chorismate synthase: YE105_C2825.

## Reaction sequence 6
Step 1: Chorismate => Anthranilate. Chorismate + Ammonia <=> Anthranilate + Pyruvate + H2O (R00985, EC 4.1.3.27). Catalysed by anthranilate synthase component I: YE105_C2255; anthranilate synthase component II: YE105_C2256. Alternatively: Chorismate + L-Glutamine <=> Anthranilate + Pyruvate + L-Glutamate (R00986, EC 4.1.3.27). Catalysed by anthranilate synthase component I: YE105_C2255; anthranilate synthase component II: YE105_C2256.
Step 2: Anthranilate => N-(5-Phospho-D-ribosyl)anthranilate. N-(5-Phospho-D-ribosyl)anthranilate + Diphosphate <=> Anthranilate + 5-Phospho-alpha-D-ribose 1-diphosphate (R01073, EC 2.4.2.18). Catalysed by anthranilate phosphoribosyltransferase: YE105_C2257.
Step 3: N-(5-Phospho-D-ribosyl)anthranilate <=> 1-(2-Carboxyphenylamino)-1-deoxy-D-ribulose 5-phosphate (R03509, EC 5.3.1.24). Catalysed by indole-3-glycerol phosphate synthase / phosphoribosylanthranilate isomerase: YE105_C2258.
Step 4: 1-(2-Carboxyphenylamino)-1-deoxy-D-ribulose 5-phosphate => Indoleglycerol phosphate. 1-(2-Carboxyphenylamino)-1-deoxy-D-ribulose 5-phosphate <=> Indoleglycerol phosphate + CO2 + H2O (R03508, EC 4.1.1.48). Catalysed by indole-3-glycerol phosphate synthase / phosphoribosylanthranilate isomerase: YE105_C2258.
Step 5: Indoleglycerol phosphate => L-Tryptophan. L-Serine + Indoleglycerol phosphate <=> L-Tryptophan + D-Glyceraldehyde 3-phosphate + H2O (R02722, EC 4.2.1.20). Catalysed by tryptophan synthase alpha chain: YE105_C2260; tryptophan synthase beta chain: YE105_C2259.

## Reaction sequence 7
Step 1: Glycerone phosphate <=> D-Glyceraldehyde 3-phosphate. D-Glyceraldehyde 3-phosphate <=> Glycerone phosphate (R01015, EC 5.3.1.1). Catalysed by triosephosphate isomerase (TIM): YE105_C0093.
Step 2: D-Glyceraldehyde 3-phosphate <=> 3-Phospho-D-glyceroyl phosphate. D-Glyceraldehyde 3-phosphate + Orthophosphate + NAD+ <=> 3-Phospho-D-glyceroyl phosphate + NADH + H+ (R01061, EC 1.2.1.12). Catalysed by glyceraldehyde 3-phosphate dehydrogenase (phosphorylating): YE105_C2304.
Step 3: 3-Phospho-D-glyceroyl phosphate <=> 3-Phospho-D-glycerate. ATP + 3-Phospho-D-glycerate <=> ADP + 3-Phospho-D-glyceroyl phosphate (R01512, EC 2.7.2.3). Catalysed by phosphoglycerate kinase: YE105_C3172.
Step 4: 3-Phospho-D-glycerate <=> 2-Phospho-D-glycerate. 2-Phospho-D-glycerate <=> 3-Phospho-D-glycerate (R01518, EC 5.4.2.11, 5.4.2.12). Catalysed by 2,3-bisphosphoglycerate-dependent phosphoglycerate mutase: YE105_C1314; 2,3-bisphosphoglycerate-independent phosphoglycerate mutase: YE105_C0078; 2,3-bisphosphoglycerate-dependent phosphoglycerate mutase: YE105_C0603.
Step 5: 2-Phospho-D-glycerate <=> Phosphoenolpyruvate. 2-Phospho-D-glycerate <=> Phosphoenolpyruvate + H2O (R00658, EC 4.2.1.11). Catalysed by enolase 1/2/3: YE105_C0862.
Step 6: Phosphoenolpyruvate => Pyruvate. ATP + Pyruvate <=> ADP + Phosphoenolpyruvate (R00200, EC 2.7.1.40). Catalysed by pyruvate kinase: YE105_C1906, YE105_C2028.

## Reaction sequence 8
Step 1: L-Glutamate => N-Acetyl-L-glutamate. Acetyl-CoA + L-Glutamate <=> CoA + N-Acetyl-L-glutamate (R00259, EC 2.3.1.1). Catalysed by amino-acid N-acetyltransferase: YE105_C0949.
Step 2: N-Acetyl-L-glutamate => N-Acetyl-L-glutamate 5-phosphate. ATP + N-Acetyl-L-glutamate <=> ADP + N-Acetyl-L-glutamate 5-phosphate (R02649, EC 2.7.2.8). Catalysed by acetylglutamate kinase: YE105_C0120.
Step 3: N-Acetyl-L-glutamate 5-phosphate => N-Acetyl-L-glutamate 5-semialdehyde. N-Acetyl-L-glutamate 5-semialdehyde + Orthophosphate + NADP+ <=> N-Acetyl-L-glutamate 5-phosphate + NADPH + H+ (R03443, EC 1.2.1.38). Catalysed by N-acetyl-gamma-glutamyl-phosphate reductase: YE105_C0119.
Step 4: N-Acetyl-L-glutamate 5-semialdehyde => N-Acetylornithine. N-Acetylornithine + 2-Oxoglutarate <=> N-Acetyl-L-glutamate 5-semialdehyde + L-Glutamate (R02283, EC 2.6.1.11). Catalysed by acetylornithine/N-succinyldiaminopimelate aminotransferase: YE105_C3672.
Step 5: N-Acetylornithine => L-Ornithine. N-Acetylornithine + H2O <=> Acetate + L-Ornithine (R00669, EC 3.5.1.16). Catalysed by acetylornithine deacetylase: YE105_C0118.

## Reaction sequence 9
Step 1: D-Fructose 6-phosphate + D-Glyceraldehyde 3-phosphate <=> D-Erythrose 4-phosphate + D-Xylulose 5-phosphate (R01067, EC 2.2.1.1). Catalysed by transketolase: YE105_C3174.
Step 2: D-Erythrose 4-phosphate + D-Fructose 6-phosphate <=> Sedoheptulose 7-phosphate + D-Glyceraldehyde 3-phosphate. Sedoheptulose 7-phosphate + D-Glyceraldehyde 3-phosphate <=> D-Erythrose 4-phosphate + D-Fructose 6-phosphate (R08575, EC 2.2.1.2). Catalysed by transaldolase: YE105_C0611.
Step 3: Sedoheptulose 7-phosphate + D-Glyceraldehyde 3-phosphate <=> D-Ribose 5-phosphate + D-Xylulose 5-phosphate (R01641, EC 2.2.1.1). Catalysed by transketolase: YE105_C3174.
Step 4: D-Xylulose 5-phosphate <=> D-Ribulose 5-phosphate. D-Ribulose 5-phosphate <=> D-Xylulose 5-phosphate (R01529, EC 5.1.3.1). Catalysed by ribulose-phosphate 3-epimerase: YE105_C3686.
Step 5: D-Ribulose 5-phosphate <=> D-Ribose 5-phosphate. D-Ribose 5-phosphate <=> D-Ribulose 5-phosphate (R01056, EC 5.3.1.6). Catalysed by ribose 5-phosphate isomerase A: YE105_C0764.

## Reaction sequence 10
Step 1: 3-Phospho-D-glycerate <=> 3-Phosphonooxypyruvate. 3-Phospho-D-glycerate + NAD+ <=> 3-Phosphonooxypyruvate + NADH + H+ (R01513, EC 1.1.1.95). Catalysed by D-3-phosphoglycerate dehydrogenase / 2-oxoglutarate reductase: YE105_C0763.
Step 2: 3-Phosphonooxypyruvate <=> O-Phospho-L-serine. O-Phospho-L-serine + 2-Oxoglutarate <=> 3-Phosphonooxypyruvate + L-Glutamate (R04173, EC 2.6.1.52). Catalysed by phosphoserine aminotransferase: YE105_C2587.
Step 3: O-Phospho-L-serine => L-Serine. O-Phospho-L-serine + H2O <=> L-Serine + Orthophosphate (R00582, EC 3.1.3.3). Catalysed by phosphoserine phosphatase: YE105_C0589.

## Reaction sequence 11
Step 1: Chorismate <=> Prephenate (R01715, EC 5.4.99.5). Catalysed by chorismate mutase / prephenate dehydratase: YE105_C0662; chorismate mutase / prephenate dehydrogenase: YE105_C0663.
Step 2: Prephenate => Phenylpyruvate. Prephenate <=> Phenylpyruvate + H2O + CO2 (R01373, EC 4.2.1.51). Catalysed by chorismate mutase / prephenate dehydratase: YE105_C0662.
Step 3: Phenylpyruvate => L-Phenylalanine. L-Phenylalanine + 2-Oxoglutarate <=> Phenylpyruvate + L-Glutamate (R00694, EC 2.6.1.1, 2.6.1.57, 2.6.1.9). Catalysed by aspartate aminotransferase: YE105_C2564; histidinol-phosphate aminotransferase: YE105_C0710, YE105_C1518; aromatic-amino-acid transaminase: YE105_C3564.

## Reaction sequence 12
Step 1: Chorismate => Prephenate. Reaction R01715 (YE105_C0662, YE105_C0663), as in step 1 of reaction sequence 11.
Step 2: Prephenate => 3-(4-Hydroxyphenyl)pyruvate. Prephenate + NAD+ <=> 3-(4-Hydroxyphenyl)pyruvate + CO2 + NADH + H+ (R01728, EC 1.3.1.12). Catalysed by chorismate mutase / prephenate dehydrogenase: YE105_C0663.
Step 3: 3-(4-Hydroxyphenyl)pyruvate => L-Tyrosine. L-Tyrosine + 2-Oxoglutarate <=> 3-(4-Hydroxyphenyl)pyruvate + L-Glutamate (R00734, EC 2.6.1.1, 2.6.1.57, 2.6.1.9). Catalysed by aspartate aminotransferase: YE105_C2564; histidinol-phosphate aminotransferase: YE105_C0710, YE105_C1518; aromatic-amino-acid transaminase: YE105_C3564.

## Reaction sequence 13
Step 1: Oxaloacetate + Acetyl-CoA => Citrate. Citrate + CoA <=> Acetyl-CoA + H2O + Oxaloacetate (R00351, EC 2.3.3.1). Catalysed by citrate synthase: YE105_C1291.
Step 2: Citrate => Isocitrate. Citrate <=> cis-Aconitate + H2O (R01325, EC 4.2.1.3). Catalysed by aconitate hydratase: YE105_C2243; aconitate hydratase 2 / 2-methylisocitrate dehydratase: YE105_C0819. Then: Isocitrate <=> cis-Aconitate + H2O (R01900, EC 4.2.1.3). Catalysed by aconitate hydratase: YE105_C2243; aconitate hydratase 2 / 2-methylisocitrate dehydratase: YE105_C0819. Alternatively: Citrate <=> Isocitrate (R01324, EC 4.2.1.3). Catalysed by aconitate hydratase: YE105_C2243; aconitate hydratase 2 / 2-methylisocitrate dehydratase: YE105_C0819.
Step 3: Isocitrate => 2-Oxoglutarate. Isocitrate + NADP+ <=> Oxalosuccinate + NADPH + H+ (R01899, EC 1.1.1.42). Catalysed by isocitrate dehydrogenase: YE105_C2445. Then: Oxalosuccinate <=> 2-Oxoglutarate + CO2 (R00268, EC 1.1.1.42). Catalysed by isocitrate dehydrogenase: YE105_C2445. Alternatively: Isocitrate + NADP+ <=> 2-Oxoglutarate + CO2 + NADPH + H+ (R00267, EC 1.1.1.42). Catalysed by isocitrate dehydrogenase: YE105_C2445.

## Reaction sequence 14
Step 1: L-Glutamate => L-Glutamyl 5-phosphate. ATP + L-Glutamate <=> ADP + L-Glutamyl 5-phosphate (R00239, EC 2.7.2.11). Catalysed by glutamate 5-kinase: YE105_C1062.
Step 2: L-Glutamyl 5-phosphate => L-Glutamate 5-semialdehyde. L-Glutamate 5-semialdehyde + Orthophosphate + NADP+ <=> L-Glutamyl 5-phosphate + NADPH + H+ (R03313, EC 1.2.1.41). Catalysed by glutamate-5-semialdehyde dehydrogenase: YE105_C1063.
Step 3: L-Glutamate 5-semialdehyde => (S)-1-Pyrroline-5-carboxylate. L-Glutamate 5-semialdehyde <=> (S)-1-Pyrroline-5-carboxylate + H2O (R03314). Non-enzymatic.
Step 4: (S)-1-Pyrroline-5-carboxylate => L-Proline. L-Proline + NADP+ <=> (S)-1-Pyrroline-5-carboxylate + NADPH + H+ (R01251, EC 1.5.1.2). Catalysed by pyrroline-5-carboxylate reductase: YE105_C3192.

## Reaction sequence 15
Step 1: Carbamoyl phosphate + L-Ornithine => L-Citrulline. Carbamoyl phosphate + L-Ornithine <=> Orthophosphate + L-Citrulline (R01398, EC 2.1.3.3). Catalysed by ornithine carbamoyltransferase: YE105_C0507.
Step 2: L-Citrulline + L-Aspartate => N-(L-Arginino)succinate. ATP + L-Citrulline + L-Aspartate <=> AMP + Diphosphate + N-(L-Arginino)succinate (R01954, EC 6.3.4.5). Catalysed by argininosuccinate synthase: YE105_C1608.
Step 3: N-(L-Arginino)succinate => L-Arginine + Fumarate. N-(L-Arginino)succinate <=> Fumarate + L-Arginine (R01086, EC 4.3.2.1). Catalysed by argininosuccinate lyase: YE105_C0122.

## Reaction sequence 16
Step 1: L-Serine => O-Acetyl-L-serine. L-Serine + Acetyl-CoA <=> O-Acetyl-L-serine + CoA (R00586, EC 2.3.1.30). Catalysed by serine O-acetyltransferase: YE105_C0083.
Step 2: O-Acetyl-L-serine + Hydrogen sulfide => L-Cysteine. O-Acetyl-L-serine + Hydrogen sulfide <=> L-Cysteine + Acetate (R00897, EC 2.5.1.47). Catalysed by cysteine synthase: YE105_C1137, YE105_C2902.

## Reaction sequence 17
Step 1: L-Serine + L-Homocysteine => L-Cystathionine. L-Serine + L-Homocysteine <=> L-Cystathionine + H2O (R01290, EC 4.2.1.22). Catalysed by cystathionine beta-synthase: YE105_C2644.
Step 2: L-Cystathionine => L-Cysteine. L-Cystathionine + H2O <=> L-Cysteine + Ammonia + 2-Oxobutanoate (R01001, EC 4.4.1.1). Catalysed by cystathionine gamma-lyase: YE105_C2645.

## Reaction sequence 18 (genes listed for only part of it)
Step 1: L-Methionine => S-Adenosyl-L-methionine. Orthophosphate + Diphosphate + S-Adenosyl-L-methionine <=> ATP + L-Methionine + H2O (R00177, EC 2.5.1.6). Catalysed by S-adenosylmethionine synthetase: YE105_C3178.
Step 2: S-Adenosyl-L-methionine => S-Adenosyl-L-homocysteine. Reaction R10404. No gene is listed for this step.
Step 3: S-Adenosyl-L-homocysteine => S-Ribosyl-L-homocysteine. S-Adenosyl-L-homocysteine + H2O <=> S-Ribosyl-L-homocysteine + Adenine (R00194, EC 3.2.2.9). Catalysed by adenosylhomocysteine nucleosidase: YE105_C0854.
Step 4: S-Ribosyl-L-homocysteine => L-Homocysteine. S-Ribosyl-L-homocysteine <=> (S)-4,5-Dihydroxypentane-2,3-dione + L-Homocysteine (R01291, EC 4.4.1.21). Catalysed by S-ribosylhomocysteine lyase: YE105_C0675.
Step 5: L-Homocysteine => L-Cystathionine. Reaction R10305. No gene is listed for this step.
Step 6: L-Cystathionine => L-Cysteine. Reaction R01001 (YE105_C2645), as in step 2 of reaction sequence 17.

## Reaction sequence 19 (genes listed for only part of it)
Step 1: Pyruvate => (R)-2-Methylmalate. Reaction R07399. No gene is listed for this step.
Step 2: (R)-2-Methylmalate => 2-Methylmaleate. (R)-2-Methylmalate <=> 2-Methylmaleate + H2O (R03896, EC 4.2.1.35). Catalysed by 3-isopropylmalate/(R)-2-methylmalate dehydratase large subunit: YE105_C0772; 3-isopropylmalate/(R)-2-methylmalate dehydratase small subunit: YE105_C0771.
Step 3: 2-Methylmaleate => D-erythro-3-Methylmalate. 2-Methylmaleate + H2O <=> D-erythro-3-Methylmalate (R03898, EC 4.2.1.35). Catalysed by 3-isopropylmalate/(R)-2-methylmalate dehydratase large subunit: YE105_C0772; 3-isopropylmalate/(R)-2-methylmalate dehydratase small subunit: YE105_C0771.
Step 4: D-erythro-3-Methylmalate => 2-Oxobutanoate. 2-Oxobutanoate + CO2 + NADH + H+ <=> D-erythro-3-Methylmalate + NAD+ (R00994, EC 1.1.1.85). Catalysed by 3-isopropylmalate dehydrogenase: YE105_C0773.

## Reaction sequence 20 (genes listed for only part of it)
Step 1: D-Ribulose 5-phosphate + Formaldehyde <=> D-arabino-Hex-3-ulose 6-phosphate. Reaction R05338. No gene is listed for this step.
Step 2: D-arabino-Hex-3-ulose 6-phosphate <=> D-Fructose 6-phosphate. Reaction R05339. No gene is listed for this step.
Step 3: D-Fructose 6-phosphate <=> D-Fructose 1,6-bisphosphate. ATP + D-Fructose 6-phosphate <=> ADP + D-Fructose 1,6-bisphosphate (R00756, EC 2.7.1.11). Catalysed by 6-phosphofructokinase 1: YE105_C0090.
Step 4: D-Fructose 1,6-bisphosphate <=> D-Glyceraldehyde 3-phosphate. D-Fructose 1,6-bisphosphate <=> Glycerone phosphate + D-Glyceraldehyde 3-phosphate (R01068, EC 4.1.2.13). Catalysed by fructose-bisphosphate aldolase, class II: YE105_C3171.

## Further reactions
* N-Acetyl-L-citrulline => L-Citrulline. N-Acetyl-L-citrulline + H2O <=> Acetate + L-Citrulline (R09107, EC 3.5.1.16). Catalysed by acetylornithine deacetylase: YE105_C0118.
* L-Threonine => 2-Oxobutanoate. L-Threonine <=> 2-Oxobutanoate + Ammonia (R00996, EC 4.3.1.19). Catalysed by threonine dehydratase: YE105_C0150, YE105_C0364, YE105_C3895.
* O-Phospho-L-homoserine => L-Threonine. O-Phospho-L-homoserine + H2O <=> L-Threonine + Orthophosphate (R01466, EC 4.2.3.1). Catalysed by threonine synthase: YE105_C0609.
* Prephenate => L-Arogenate. Oxaloacetate + L-Arogenate <=> L-Aspartate + Prephenate (R01731, EC 2.6.1.57). Catalysed by aromatic-amino-acid transaminase: YE105_C3564.
* L-Arogenate => L-Phenylalanine. L-Arogenate <=> L-Phenylalanine + H2O + CO2 (R00691, EC 4.2.1.51). Catalysed by chorismate mutase / prephenate dehydratase: YE105_C0662.
* D-Ribose 5-phosphate => 5-Phospho-alpha-D-ribose 1-diphosphate. ATP + D-Ribose 5-phosphate <=> AMP + 5-Phospho-alpha-D-ribose 1-diphosphate (R01049, EC 2.7.6.1). Catalysed by ribose-phosphate pyrophosphokinase: YE105_C1825.
* 3-Methyl-2-oxobutanoic acid => alpha-Isopropylmalate. alpha-Isopropylmalate + CoA <=> Acetyl-CoA + 3-Methyl-2-oxobutanoic acid + H2O (R01213, EC 2.3.3.13). Catalysed by 2-isopropylmalate synthase: YE105_C0774.
* alpha-Isopropylmalate => (2R,3S)-3-Isopropylmalate. (2R,3S)-3-Isopropylmalate <=> alpha-Isopropylmalate (R10170, EC 4.2.1.33). Catalysed by 3-isopropylmalate/(R)-2-methylmalate dehydratase large subunit: YE105_C0772; 3-isopropylmalate/(R)-2-methylmalate dehydratase small subunit: YE105_C0771.
* (2R,3S)-3-Isopropylmalate => 4-Methyl-2-oxopentanoate. (2R,3S)-3-Isopropylmalate + NAD+ <=> 4-Methyl-2-oxopentanoate + CO2 + NADH + H+ (R10052, EC 1.1.1.85). Catalysed by 3-isopropylmalate dehydrogenase: YE105_C0773.
* L-Aspartate <=> Oxaloacetate. L-Aspartate + 2-Oxoglutarate <=> Oxaloacetate + L-Glutamate (R00355, EC 2.6.1.1). Catalysed by aspartate aminotransferase: YE105_C2564.
* L-Aspartate => L-Asparagine. ATP + L-Aspartate + Ammonia <=> AMP + Diphosphate + L-Asparagine (R00483, EC 6.3.1.1). Catalysed by aspartate--ammonia ligase: YE105_C0003.
* L-Aspartate => L-Asparagine. ATP + L-Aspartate + L-Glutamine + H2O <=> AMP + Diphosphate + L-Asparagine + L-Glutamate (R00578, EC 6.3.5.4). Catalysed by asparagine synthase (glutamine-hydrolysing): YE105_C1254.
* L-Glutamate => L-Glutamine. ATP + L-Glutamate + Ammonia <=> ADP + Orthophosphate + L-Glutamine (R00253, EC 6.3.1.2). Catalysed by glutamine synthetase: YE105_C0031.
* L-Glutamine => L-Glutamate. 2 L-Glutamate + NADP+ <=> L-Glutamine + 2-Oxoglutarate + NADPH + H+ (R00114, EC 1.4.1.13). Catalysed by glutamate synthase (NADPH) large chain: YE105_C3441; glutamate synthase (NADPH) small chain: YE105_C3442.
* L-Threonine <=> Glycine. L-Threonine <=> Glycine + Acetaldehyde (R00751, EC 4.1.2.48). Catalysed by threonine aldolase: YE105_C2617.
* Glycine <=> L-Serine. 5,10-Methylenetetrahydrofolate + Glycine + H2O <=> Tetrahydrofolate + L-Serine (R00945, EC 2.1.2.1). Catalysed by glycine hydroxymethyltransferase: YE105_C3043.
* L-Serine => Pyruvate. L-Serine <=> Pyruvate + Ammonia (R00220, EC 4.3.1.17, 4.3.1.19). Catalysed by L-serine dehydratase: YE105_C2390, YE105_C2642; threonine dehydratase: YE105_C0150, YE105_C0364, YE105_C3895.
* 2-Oxoglutarate <=> L-Glutamate. L-Alanine + 2-Oxoglutarate <=> Pyruvate + L-Glutamate (R00258, EC 2.6.1.2). Catalysed by alanine-synthesizing transaminase: YE105_C2769.
* (S)-1-Pyrroline-5-carboxylate => L-Proline. L-Proline + NAD+ <=> (S)-1-Pyrroline-5-carboxylate + NADH + H+ (R01248, EC 1.5.1.2). Catalysed by pyrroline-5-carboxylate reductase: YE105_C3192.
* O-Phospho-L-serine => L-Cysteine. O-Phospho-L-serine + Hydrogen sulfide <=> L-Cysteine + Orthophosphate (R07274, EC 2.5.1.47). Catalysed by cysteine synthase: YE105_C1137, YE105_C2902.
* O-Acetyl-L-serine => S-Sulfo-L-cysteine. O-Acetyl-L-serine + Thiosulfate <=> S-Sulfo-L-cysteine + Acetate (R03132, EC 2.5.1.144). Catalysed by S-sulfo-L-cysteine synthase (O-acetyl-L-serine-dependent): YE105_C2910.
* L-Histidinol => L-Histidine. L-Histidinol + 2 NAD+ + H2O <=> L-Histidine + 2 NADH + 2 H+ (R01158, EC 1.1.1.23). Catalysed by histidinol dehydrogenase: YE105_C1519.
* L-Leucine <=> 4-Methyl-2-oxopentanoate. L-Leucine + 2-Oxoglutarate <=> 4-Methyl-2-oxopentanoate + L-Glutamate (R01090, EC 2.6.1.42). Catalysed by branched-chain amino acid aminotransferase: YE105_C0148.

Name of this pathway: Biosynthesis of amino acids - Yersinia enterocolitica subsp. palearctica 105.5R(r) (serotype:O:9)
KEGG pathway yep01230
Class: Pathway map

This map presents a modular architecture of the biosynthesis pathways of twenty amino acids, which may be viewed as consisting of the core part and its extensions. The core part is the KEGG module for conversion of three-carbon compounds from glyceraldehyde-3P to pyruvate, together with the pathways around serine and glycine. This KEGG module is the most conserved one in the KEGG MODULE database and is found in almost all the completely sequenced genomes. The extensions are the pathways containing the reaction modules RM001, RM033, RM032, and RM002 for biosynthesis of branched-chain amino acids (left) and basic amino acids (bottom), and the pathways for biosynthesis of histidine and aromatic amino acids (top right). It is interesting to note that the so-called essential amino acids that cannot be synthesized in human and other organisms generally appear in these extensions. Furthermore, the bottom extension of basic amino acids appears to be most divergent containing multiple pathways for lysine biosynthesis and multiple gene sets for arginine biosynthesis.

## Modules complete in this genome
* Valine/isoleucine biosynthesis, pyruvate => valine / 2-oxobutanoate => isoleucine (M00019)
* Serine biosynthesis, glycerate-3P => serine (M00020)
* Cysteine biosynthesis, serine => cysteine (M00021)
* Shikimate pathway, phosphoenolpyruvate + erythrose-4P => chorismate (M00022)
* Tryptophan biosynthesis, chorismate => tryptophan (M00023)
* Phenylalanine biosynthesis, chorismate => phenylpyruvate => phenylalanine (M00024)
* Tyrosine biosynthesis, chorismate => HPP => tyrosine (M00025)
* Histidine biosynthesis, PRPP => histidine (M00026)
* Ornithine biosynthesis, glutamate => ornithine (M00028)
* Cysteine biosynthesis, homocysteine + serine => cysteine (M00338)
* Citrate cycle, first carbon oxidation, oxaloacetate => 2-oxoglutarate (M00010)
* Glycolysis, core module involving three-carbon compounds (M00002)
* PRPP biosynthesis, ribose-5P => PRPP (M00005)
* Pentose phosphate pathway, non-oxidative phase, fructose-6P => ribose-5P (M00007)
* Proline biosynthesis, glutamate => proline (M00015)
* Lysine biosynthesis, succinyl-DAP pathway, aspartate => lysine (M00016)
* Methionine biosynthesis, aspartate => homoserine => methionine (M00017)
* Threonine biosynthesis, aspartate => homoserine => threonine (M00018)
* Isoleucine biosynthesis, threonine => 2-oxobutanoate => isoleucine (M00570)
* Leucine biosynthesis, 2-oxoisovalerate => 2-oxoisocaproate (M00432)
* Arginine biosynthesis, ornithine => arginine (M00844)
